palmitate biosynthesis II (type II fatty acid synthase) in an organism or community that the file does not name
Subsystem of output_orthofinder_from_CFT073 (PaulineGHG/aucomana), a genome-scale metabolic model of an organism or community that the file does not name. It holds 22 reactions and 6 genes.

1. (3R)-3-hydroxybutanoyl-[acyl-carrier-protein] hydratase
   a (3R)-3-hydroxybutanoyl-[acp] => H2O + a (2E)-but-2-enoyl-[acp]  (cytosol)
   Genes: UTI89_C1019

2. crotonyl-[acp] reductase
   a (2E)-but-2-enoyl-[acp] + NADH + H+ => a butanoyl-[acp] + NAD+  (cytosol)
   Genes: UTI89_C1561

3. 3-oxo-hexanoyl-[acyl-carrier protein] synthase
   a butanoyl-[acp] + a malonyl-[acp] + H+ => a 3-oxohexanoyl-[acp] + CO2 + a soluble [acyl-carrier protein]  (cytosol)
   Genes: (UTI89_C1216) or (UTI89_C1221) or (UTI89_C2608)

4. 3-hydroxydecanoyl-[acyl-carrier-protein] dehydratase
   a (3R)-3-hydroxyoctanoyl-[acp] => a (2E)-oct-2-enoyl-[acp] + H2O  (cytosol)
   Genes: UTI89_C1019

5. trans oct-2-enoyl-[acp] reductase
   a (2E)-oct-2-enoyl-[acp] + NADH + H+ => an octanoyl-[acp] + NAD+  (cytosol)
   Genes: UTI89_C1561

6. 3-oxo-decanoyl-[acyl-carrier protein] synthase
   an octanoyl-[acp] + a malonyl-[acp] + H+ => a 3-oxodecanoyl-[acp] + CO2 + a soluble [acyl-carrier protein]  (cytosol)
   Genes: (UTI89_C1216) or (UTI89_C1221) or (UTI89_C2608)

7. 3-hydroxydecanoyl-[acyl-carrier-protein] dehydratase
   a (3R)-3-hydroxyhexadecanoyl-[acp] => H2O + a (2E)-hexadec-2-enoyl-[acp]  (cytosol)
   Genes: UTI89_C1019

8. trans hexadecenoyl-[acp] reductase
   a (2E)-hexadec-2-enoyl-[acp] + NADH + H+ => a palmitoyl-[acp] + NAD+  (cytosol)
   Genes: UTI89_C1561

9. Long-chain-fatty-acid--CoA ligase
   laurate + CoA + ATP => lauroyl-CoA + diphosphate + AMP  (cytosol)
   Genes: UTI89_C1999

10. 3-hydroxydecanoyl-[acyl-carrier-protein] dehydratase
   a (3R)-3-hydroxyhexanoyl-[acp] => a (2E)-hex-2-enoyl-[acp] + H2O  (cytosol)
   Genes: UTI89_C1019

11. trans hex-2-enoyl-[acp]-reductase
   a (2E)-hex-2-enoyl-[acp] + NADH + H+ => a hexanoyl-[acp] + NAD+  (cytosol)
   Genes: UTI89_C1561

12. 3-oxo-octanoyl-[acyl-carrier protein] synthase
   a hexanoyl-[acp] + a malonyl-[acp] + H+ => a 3-oxooctanoyl-[acp] + CO2 + a soluble [acyl-carrier protein]  (cytosol)
   Genes: (UTI89_C1216) or (UTI89_C1221) or (UTI89_C2608)

13. 3-hydroxydecanoyl-[acyl-carrier-protein] dehydratase
   a (3R)-3-hydroxydodecanoyl-[acp] => a (2E)-dodec-2-enoyl-[acp] + H2O  (cytosol)
   Genes: UTI89_C1019

14. trans dodec-2-enoyl-[acp] reductase
   a (2E)-dodec-2-enoyl-[acp] + NADH + H+ => a dodecanoyl-[acp] + NAD+  (cytosol)
   Genes: UTI89_C1561

15. 3-oxoacyl-[acyl-carrier-protein] synthase I
   H+ + a dodecanoyl-[acp] + a malonyl-[acp] => a 3-oxotetradecanoyl-[acp] + CO2 + a soluble [acyl-carrier protein]  (cytosol)
   Genes: (UTI89_C1216) or (UTI89_C1221) or (UTI89_C2608)

16. 3-hydroxydecanoyl-[acyl-carrier-protein] dehydratase
   a (3R)-3-hydroxytetradecanoyl-[acp] => a (2E)-tetradec-2-enoyl-[acp] + H2O  (cytosol)
   Genes: UTI89_C1019

17. trans tetradec-2-enoyl-[acp] reductase
   a (2E)-tetradec-2-enoyl-[acp] + NADH + H+ => a myristoyl-[acp] + NAD+  (cytosol)
   Genes: UTI89_C1561

18. 3-oxo-palmitoyl-[acyl-carrier protein] synthase
   a myristoyl-[acp] + a malonyl-[acp] + H+ => a 3-oxohexadecanoyl-[acp] + CO2 + a soluble [acyl-carrier protein]  (cytosol)
   Genes: (UTI89_C1216) or (UTI89_C1221) or (UTI89_C2608)

19. Long-chain-fatty-acid--CoA ligase
   palmitate + CoA + ATP => diphosphate + AMP + palmitoyl-CoA  (cytosol)
   Genes: UTI89_C1999

20. 3-hydroxydecanoyl-[acyl-carrier-protein] dehydratase
   a (3R)-3-hydroxydecanoyl-[acp] => a (2E)-dec-2-enoyl-[acp] + H2O  (cytosol)
   Genes: UTI89_C1019

21. trans-Δ2-decenoyl-[acp]-reductase
   a (2E)-dec-2-enoyl-[acp] + NADH + H+ => a decanoyl-[acyl-carrier protein] + NAD+  (cytosol)
   Genes: UTI89_C1561

22. 3-oxo-dodecanoyl-[acyl-carrier protein] synthase
   a decanoyl-[acyl-carrier protein] + a malonyl-[acp] + H+ => a 3-oxododecanoyl-[acp] + CO2 + a soluble [acyl-carrier protein]  (cytosol)
   Genes: (UTI89_C1216) or (UTI89_C1221) or (UTI89_C2608)